Butanoate metabolism in Eubacterium ramulus ATCC 29099
Subsystem of Eubacterium_ramulus_ATCC_29099_SEED_model (Waschina/gapseqEval), a genome-scale metabolic model of Eubacterium ramulus ATCC 29099. It holds 3 reactions and 3 genes.
The model file names no subsystems; reactions are grouped by the subsystem or pathway that their identifiers have in BiGG, VMH, KEGG or MetaCyc, so a group may be only a fragment of its pathway.

reaction | equation | compartment | EC | gene rule | PMID
rxn02115_c0: Acetoin racemase | ACTN <-> (S)-Acetoin | cytosol_0 | 5.1.2.4 | fig|1256908.6.peg.2116 | -
rxn02527_c0: rxn02527 | NADH + H+ + Butanal <-> NAD + n-Butanol | cytosol_0 | 1.1.1.- | unknown gene and fig|1256908.6.peg.2188 | -
rxn00988_c0: Acetoacetate:CoA ligase (AMP-forming) | ATP + CoA + Acetoacetate -> PPi + AMP + H+ + Acetoacetyl-CoA | cytosol_0 | 6.2.1.16 | unknown gene and fig|1256908.6.peg.2635 | -

Genes: fig|1256908.6.peg.2116, fig|1256908.6.peg.2188, fig|1256908.6.peg.2635